Ether lipid metabolism in Escherichia coli O78:H11 (strain H10407 / ETEC)
Subsystem of Path2Models BMID000000142132, a genome-scale metabolic model of Escherichia coli O78:H11 (strain H10407 / ETEC). It holds 4 reactions and 1 gene.
The model assigns no subsystems; reactions are grouped by the KEGG pathway of their KEGG reaction, so a group may be only a fragment of its pathway. Arrows are two-way because the pipeline did not curate directions.

- 1-alkyl-sn-glycero-3-phosphocholine + fatty acid anion <-> 2-acyl-1-alkyl-sn-glycero-3-phosphocholine + H2O in the intracellular. Plasmanylcholine 2-acylhydrolase (EC 3.1.1.4), encoded by ETEC_4099.
- 1-alkyl-sn-glycero-3-phosphocholine + acyl-CoA <-> CoA + 2-acyl-1-alkyl-sn-glycero-3-phosphocholine in the intracellular. Acyl-CoA:1-alkyl-sn-glycero-3-phosphocholine O-acyltransferase (EC 2.3.1.23, 2.3.1.63), encoded by ETEC_4099.
- 1-(alk-1-enyl)-sn-glycero-3-phosphoethanolamine + fatty acid anion <-> 1-(alk-1-enyl)-2-acyl-sn-glycero-3-phosphoethanolamine + H2O in the intracellular. Plasmenylethanolamine 2-acylhydrolase (EC 3.1.1.4), encoded by ETEC_4099.
- CoA + 1-(alk-1-enyl)-2-acyl-sn-glycero-3-phosphoethanolamine <-> acyl-CoA + 1-(alk-1-enyl)-sn-glycero-3-phosphoethanolamine in the intracellular. Acyl-CoA:1-alkenylglycerophosphoethanolamine O-acyltransferase (EC 2.3.1.121), encoded by ETEC_4099.